Cardiolipin Biosynthesis CL(22:5(4Z,7Z,10Z,13Z,16Z)/14:0/18:0/22:5(4Z,7Z,10Z,13Z,16Z)) (SMP0673250)

Organism: Rattus norvegicus
Category: Metabolite Pathway / Metabolic
Propagated by homology from S

Description:
Cardiolipin (CL) is an important component of the inner mitochondrial membrane where it constitutes about 20% of the total lipid composition. It is essential for the optimal function of numerous enzymes that are involved in mitochondrial energy metabolism (Wikipedia). Cardiolipin biosynthesis occurs mainly in the mitochondria, but there also exists an alternative synthesis route for CDP-diacylglycerol that takes place in the endoplasmic reticulum. This second route may supplement this pathway. All membrane-localized enzymes are coloured dark green in the image. First, dihydroxyacetone phosphate (or glycerone phosphate) from glycolysis is used by the cytosolic enzyme glycerol-3-phosphate dehydrogenase [NAD(+)] to synthesize sn-glycerol 3-phosphate. Second, the mitochondrial outer membrane enzyme glycerol-3-phosphate acyltransferase esterifies an acyl-group to the sn-1 position of sn-glycerol 3-phosphate to form 1-acyl-sn-glycerol 3-phosphate (lysophosphatidic acid or LPA). Third, the enzyme 1-acyl-sn-glycerol-3-phosphate acyltransferase converts LPA into phosphatidic acid (PA or 1,2-diacyl-sn-glycerol 3-phosphate) by esterifying an acyl-group to the sn-2 position of the glycerol backbone. PA is then transferred to the inner mitochondrial membrane to continue cardiolipin synthesis. Fourth, magnesium-dependent phosphatidate cytidylyltransferase catalyzes the conversion of PA into CDP-diacylglycerol. Fifth, CDP-diacylglycerol--glycerol-3-phosphate 3-phosphatidyltransferase synthesizes phosphatidylglycerophosphate (PGP). Sixth, phosphatidylglycerophosphatase and protein-tyrosine phosphatase dephosphorylates PGP to form phosphatidylglycerol (PG). Last, cardiolipin synthase catalyzes the synthesis of cardiolipin by transferring a phosphatidyl group from a second CDP-diacylglycerol to PG. It requires a divalent metal cation cofactor.

References:
PMID 15057822, PMID 22673903, PMID 15489334, PMID 15632090